Biotin metabolism in Nitratidesulfovibrio vulgaris str. Hildenborough
Subsystem of KBase model GCF_000195755.1, a genome-scale metabolic model of Nitratidesulfovibrio vulgaris str. Hildenborough. It holds 3 reactions and 3 genes.
The model file names no subsystems; reactions are grouped by the subsystem or pathway that their identifiers have in BiGG, VMH, KEGG or MetaCyc, so a group may be only a fragment of its pathway.

1. 6-Carboxyhexanoyl-CoA:L-alanine C-carboxyhexanoyltransferase (decarboxylating) (rxn02297_c0), EC 2.3.1.47
   L-Alanine + H+ + Pimeloyl-CoA -> CoA + CO2 + 8-Amino-7-oxononanoate  (cytosol)
   Genes: DVU2564

2. S-Adenosyl-L-methionine:8-amino-7-oxononanoate aminotransferase (rxn02312_c0), EC 2.6.1.62
   S-Adenosyl-L-methionine + 8-Amino-7-oxononanoate <-> 7-8-Diaminononanoate + S-Adenosyl-4-methylthio-2-oxobutanoate  (cytosol)
   Genes: DVU2559

3. 7,8-Diaminononanoate:carbon-dioxide cyclo-ligase (rxn02277_c0), EC 6.3.3.3
   ATP + CO2 + 7-8-Diaminononanoate -> ADP + Phosphate + 3 H+ + Dethiobiotin  (cytosol)
   Genes: DVU2565

Genes: DVU2559, DVU2565, DVU2564